Pathway: alpha-Linolenic acid metabolism - Pseudomonas aeruginosa YL84
KEGG pathway paeg00592
Organism: Pseudomonas aeruginosa YL84 (Prokaryotes > Bacteria > other Gammaproteobacteria > Pseudomonas)
Projected from a reference pathway through KEGG orthologs, so not all of it need apply to this organism.
Class: Metabolism > Lipid metabolism

Reactions
  3-Oxo-OPC8-CoA => OPC6-CoA. OPC6-CoA + Acetyl-CoA <=> CoA + 3-Oxo-OPC8-CoA (R07891, EC 2.3.1.16). Catalysed by acetyl-CoA acyltransferase: fadA (AI22_23545), AI22_25855, AI22_23170.
  3-Oxo-OPC6-CoA => OPC4-CoA. OPC4-CoA + Acetyl-CoA <=> CoA + 3-Oxo-OPC6-CoA (R07895, EC 2.3.1.16). Catalysed by acetyl-CoA acyltransferase: fadA, AI22_25855, AI22_23170.
  3-Oxo-OPC4-CoA => (+)-7-Isojasmonic acid CoA. (+)-7-Isojasmonic acid CoA + Acetyl-CoA <=> CoA + 3-Oxo-OPC4-CoA (R07899, EC 2.3.1.16). Catalysed by acetyl-CoA acyltransferase: fadA, AI22_25855, AI22_23170.
